Cardiolipin Biosynthesis CL(16:0/18:4(6Z,9Z,12Z,15Z)/22:5(7Z,10Z,13Z,16Z,19Z)/14:0) (SMP0243820)

Organism: Homo sapiens
Category: Metabolite Pathway / Metabolic

Summary:
Cardiolipin (CL) is an important component of the inner mitochondrial membrane where it constitutes about 20% of the total lipid composition. It is essential for the optimal function of numerous enzymes that are involved in mitochondrial energy metabolism (Wikipedia). Cardiolipin biosynthesis occurs mainly in the mitochondria, but there also exists an alternative synthesis route for CDP-diacylglycerol that takes place in the endoplasmic reticulum. This second route may supplement this pathway. All membrane-localized enzymes are coloured dark green in the image. First, dihydroxyacetone phosphate (or glycerone phosphate) from glycolysis is used by the cytosolic enzyme glycerol-3-phosphate dehydrogenase [NAD(+)] to synthesize sn-glycerol 3-phosphate. Second, the mitochondrial outer membrane enzyme glycerol-3-phosphate acyltransferase esterifies an acyl-group to the sn-1 position of sn-glycerol 3-phosphate to form 1-acyl-sn-glycerol 3-phosphate (lysophosphatidic acid or LPA). Third, the enzyme 1-acyl-sn-glycerol-3-phosphate acyltransferase converts LPA into phosphatidic acid (PA or 1,2-diacyl-sn-glycerol 3-phosphate) by esterifying an acyl-group to the sn-2 position of the glycerol backbone. PA is then transferred to the inner mitochondrial membrane to continue cardiolipin synthesis. Fourth, magnesium-dependent phosphatidate cytidylyltransferase catalyzes the conversion of PA into CDP-diacylglycerol. Fifth, CDP-diacylglycerol--glycerol-3-phosphate 3-phosphatidyltransferase synthesizes phosphatidylglycerophosphate (PGP). Sixth, phosphatidylglycerophosphatase and protein-tyrosine phosphatase dephosphorylates PGP to form phosphatidylglycerol (PG). Last, cardiolipin synthase catalyzes the synthesis of cardiolipin by transferring a phosphatidyl group from a second CDP-diacylglycerol to PG. It requires a divalent metal cation cofactor.

Reactions among these elements:
1. Dihydroxyacetone phosphate + NADH => Glycerol 3-phosphate + NAD; enzyme: Glycerol-3-phosphate dehydrogenase [NAD(+)], cytoplasmic (GPD1)
2. LysoPA(16:0/0:0) + Stearidonoyl-CoA => Coenzyme A + PA(16:0/18:4(6Z,9Z,12Z,15Z)); enzyme: 1-Acyl-sn-glycerol-3-phosphate acyltransferase epsilon

Proteins:
Glycerol-3-phosphate dehydrogenase [NAD(+)], cytoplasmic (GPD1, P21695); 1-Acyl-sn-glycerol-3-phosphate acyltransferase epsilon (AGPAT5, Q9NUQ2); Phosphatidate cytidylyltransferase 2 (CDS2, O95674); CDP-diacylglycerol--glycerol-3-phosphate 3-phosphatidyltransferase, mitochondrial (PGS1, Q32NB8); Phosphatidylglycerophosphatase and protein-tyrosine phosphatase 1 (PTPMT1, Q8WUK0); Cardiolipin synthase (CRLS1, Q9UJA2); Glycerol-3-phosphate acyltransferase

Genes in the diagram:
GPAM

Metabolites:
Coenzyme A; Cytidine monophosphate; Cytidine triphosphate; Dihydroxyacetone phosphate; Glycerol 3-phosphate; Hydrogen Ion; LysoPA(16:0/0:0); NAD; NADH; PA(16:0/18:4(6Z,9Z,12Z,15Z)); PG(16:0/16:0); Phosphate; Pyrophosphate; Stearidonoyl-CoA; Water

References:
PMID 16678169, PMID 21173190, PMID 22409430, PMID 18238778, PMID 24549054, PMID 7772607, PMID 14702039, PMID 17974005